A KEGG organism pathway
Organism: Pseudomonas ogarae F113 (Prokaryotes > Bacteria > other Gammaproteobacteria > Pseudomonas)
The steps and any description are KEGG's general ones. This genome's genes are matched to them by orthology.

Reaction sequence 1 (genes listed for only part of it)
Step 1: Triacylglycerol => 1,2-Diacyl-sn-glycerol. Triacylglycerol + H2O <=> 1,2-Diacyl-sn-glycerol + Fatty acid (R02250, EC 3.1.1.3). Catalysed by triacylglycerol lipase: PSF113_0610, PSF113_3279.
Step 2: 1,2-Diacyl-sn-glycerol => 1-Acylglycerol. 1,2-Diacyl-sn-glycerol + H2O <=> 1-Acylglycerol + Fatty acid (R02687, EC 3.1.1.3). Catalysed by triacylglycerol lipase: PSF113_0610, PSF113_3279.
Step 3: 1-Acylglycerol => Glycerol. Reaction R01351. No gene is listed for this step.

Further reactions
sn-Glycerol 3-phosphate => 1-Acyl-sn-glycerol 3-phosphate. sn-Glycerol 3-phosphate + Acyl-CoA <=> 1-Acyl-sn-glycerol 3-phosphate + CoA (R00851, EC 2.3.1.15). Catalysed by glycerol-3-phosphate O-acyltransferase: PSF113_1116.
1-Acyl-sn-glycerol 3-phosphate => Phosphatidate. Phosphatidate + CoA <=> 1-Acyl-sn-glycerol 3-phosphate + Acyl-CoA (R02241, EC 2.3.1.51). Catalysed by 1-acyl-sn-glycerol-3-phosphate acyltransferase: hdtS (PSF113_0008), patB (PSF113_4097).
Glycerol => sn-Glycerol 3-phosphate. ATP + Glycerol <=> ADP + sn-Glycerol 3-phosphate (R00847, EC 2.7.1.30). Catalysed by glycerol kinase: PSF113_4578.
Acyl phosphate + sn-Glycerol 3-phosphate => 1-Acyl-sn-glycerol 3-phosphate. Acyl phosphate + sn-Glycerol 3-phosphate <=> 1-Acyl-sn-glycerol 3-phosphate + Orthophosphate (R12241, EC 2.3.1.275). Catalysed by acyl phosphate:glycerol-3-phosphate acyltransferase: plsY (PSF113_5367).
1,2-Diacyl-sn-glycerol => Phosphatidate. ATP + 1,2-Diacyl-sn-glycerol <=> ADP + Phosphatidate (R02240, EC 2.7.1.107). Catalysed by diacylglycerol kinase (ATP): PSF113_1199.
D-Glyceraldehyde <=> D-Glycerate. D-Glyceraldehyde + NAD+ + H2O <=> D-Glycerate + NADH + H+ (R01752, EC 1.2.1.3). Catalysed by aldehyde dehydrogenase (NAD+): PSF113_2092, PSF113_2231, PSF113_2572, pnpD (PSF113_3442).
D-Glycerate => 2-Phospho-D-glycerate. D-Glycerate + ATP <=> 2-Phospho-D-glycerate + ADP (R08572, EC 2.7.1.165). Catalysed by glycerate 2-kinase: PSF113_2327; glycerate 2-kinase: PSF113_4258.
Glycerol <=> D-Glyceraldehyde. Glycerol + NADP+ <=> D-Glyceraldehyde + NADPH + H+ (R01041, EC 1.1.1.2). Catalysed by alcohol dehydrogenase (NADP+): PSF113_3945, PSF113_4119.
Acyl-[acyl-carrier protein] => Acyl phosphate. Acyl-[acyl-carrier protein] + Orthophosphate <=> Acyl phosphate + Acyl-carrier protein (R12240, EC 2.3.1.274). Catalysed by phosphate acyltransferase: plsX (PSF113_4149).

Name of this pathway: Glycerolipid metabolism - Pseudomonas ogarae F113
KEGG pathway pfe00561
Class: Metabolism > Lipid metabolism
